# Nucleotide metabolism - Neoehrlichia mikurensis
KEGG pathway nmik01232
Organism: Neoehrlichia mikurensis (Prokaryotes > Bacteria > Alphaproteobacteria > Neoehrlichia)
Genes are placed on KEGG's reference pathway by orthology. The organism may not use every step.
Class: Pathway map

Deoxyribonucleotide biosynthesis, ADP/GDP/CDP/UDP => dATP/dGTP/dCTP/dUTP (module M00053, complete in this genome)
Step 1: ADP => dADP. dADP + Thioredoxin disulfide + H2O <=> Thioredoxin + ADP (R02017, EC 1.17.4.1). Catalysed by ribonucleoside-diphosphate reductase alpha chain: LUA81_00275; ribonucleoside-diphosphate reductase beta chain: LUA81_03725.
Step 2: dADP <=> dATP. ATP + dADP <=> ADP + dATP (R01137, EC 2.7.4.6). Catalysed by nucleoside-diphosphate kinase: ndk (LUA81_01670).
Step 3: New starting compound: GDP => dGDP. dGDP + Thioredoxin disulfide + H2O <=> GDP + Thioredoxin (R02019, EC 1.17.4.1). Catalysed by ribonucleoside-diphosphate reductase alpha chain: LUA81_00275; ribonucleoside-diphosphate reductase beta chain: LUA81_03725.
Step 4: dGDP <=> dGTP. ATP + dGDP <=> ADP + dGTP (R01857, EC 2.7.4.6). Catalysed by nucleoside-diphosphate kinase: ndk.
Step 5: New starting compound: CDP => dCDP. dCDP + Thioredoxin disulfide + H2O <=> Thioredoxin + CDP (R02024, EC 1.17.4.1). Catalysed by ribonucleoside-diphosphate reductase alpha chain: LUA81_00275; ribonucleoside-diphosphate reductase beta chain: LUA81_03725.
Step 6: dCDP <=> dCTP. ATP + dCDP <=> ADP + dCTP (R02326, EC 2.7.4.6). Catalysed by nucleoside-diphosphate kinase: ndk.
Step 7: New starting compound: UDP <=> dUDP. dUDP + Thioredoxin disulfide + H2O <=> Thioredoxin + UDP (R02018, EC 1.17.4.1). Catalysed by ribonucleoside-diphosphate reductase alpha chain: LUA81_00275; ribonucleoside-diphosphate reductase beta chain: LUA81_03725.
Step 8: dUDP <=> dUTP. ATP + dUDP <=> ADP + dUTP (R02331, EC 2.7.4.6). Catalysed by nucleoside-diphosphate kinase: ndk.

Pyrimidine deoxyribonucleotide biosynthesis, UDP => dTTP (module M00938, complete in this genome)
Step 1: UDP <=> dUDP. Reaction R02018 (LUA81_00275, LUA81_03725), as in step 7 of module M00053.
Step 2: dUDP <=> dUTP. Reaction R02331 (ndk), as in step 8 of module M00053.
Step 3: dUTP => dUMP. dUTP + H2O <=> dUMP + Diphosphate (R02100, EC 3.6.1.23). Catalysed by dUTP diphosphatase: dut (LUA81_00055).
Step 4: dUMP => dTMP. 5,10-Methylenetetrahydrofolate + dUMP + NADPH + H+ <=> Tetrahydrofolate + dTMP + NADP+ (R06613, EC 2.1.1.148). Catalysed by thymidylate synthase (FAD): thyX (LUA81_00900).
Step 5: dTMP => dTDP. ATP + dTMP <=> ADP + dTDP (R02094, EC 2.7.4.9). Catalysed by dTMP kinase: tmk (LUA81_01165).
Step 6: dTDP <=> dTTP. ATP + dTDP <=> ADP + dTTP (R02093, EC 2.7.4.6). Catalysed by nucleoside-diphosphate kinase: ndk.

Guanine ribonucleotide biosynthesis, IMP => GDP,GTP (module M00050, complete in this genome)
Step 1: IMP => Xanthosine 5'-phosphate. IMP + NAD+ + H2O <=> Xanthosine 5'-phosphate + NADH + H+ (R01130, EC 1.1.1.205). Catalysed by IMP dehydrogenase: guaB (LUA81_01185).
Step 2: Xanthosine 5'-phosphate => GMP. ATP + Xanthosine 5'-phosphate + Ammonia <=> AMP + Diphosphate + GMP (R01230, EC 6.3.5.2). Catalysed by GMP synthase (glutamine-hydrolysing): guaA (LUA81_02300). Alternatively: ATP + Xanthosine 5'-phosphate + L-Glutamine + H2O <=> AMP + Diphosphate + GMP + L-Glutamate (R01231, EC 6.3.5.2). Catalysed by GMP synthase (glutamine-hydrolysing): guaA.
Step 3: GMP <=> GDP. ATP + GMP <=> ADP + GDP (R00332, EC 2.7.4.8). Catalysed by guanylate kinase: gmk (LUA81_00875).
Step 4: GDP <=> GTP. ATP + GDP <=> ADP + GTP (R00330, EC 2.7.4.6). Catalysed by nucleoside-diphosphate kinase: ndk.

Pyrimidine ribonucleotide biosynthesis, UMP => UDP/UTP,CDP/CTP (module M00052, complete in this genome)
Step 1: UMP <=> UDP. ATP + UMP <=> ADP + UDP (R00158, EC 2.7.4.22). Catalysed by uridylate kinase: pyrH (LUA81_01090).
Step 2: UDP <=> UTP. ATP + UDP <=> ADP + UTP (R00156, EC 2.7.4.6). Catalysed by nucleoside-diphosphate kinase: ndk.
Step 3: UTP => CTP. ATP + UTP + Ammonia <=> ADP + Orthophosphate + CTP (R00571, EC 6.3.4.2). Catalysed by CTP synthase: LUA81_02545. Alternatively: ATP + UTP + L-Glutamine + H2O <=> ADP + Orthophosphate + CTP + L-Glutamate (R00573, EC 6.3.4.2). Catalysed by CTP synthase: LUA81_02545.
Step 4: CTP <=> CDP. ATP + CDP <=> ADP + CTP (R00570, EC 2.7.4.6). Catalysed by nucleoside-diphosphate kinase: ndk.

Adenine ribonucleotide biosynthesis, IMP => ADP,ATP (module M00049, complete in this genome)
Step 1: IMP => N6-(1,2-Dicarboxyethyl)-AMP. GTP + IMP + L-Aspartate <=> GDP + Orthophosphate + N6-(1,2-Dicarboxyethyl)-AMP (R01135, EC 6.3.4.4). Catalysed by adenylosuccinate synthase: LUA81_00255.
Step 2: N6-(1,2-Dicarboxyethyl)-AMP => AMP. N6-(1,2-Dicarboxyethyl)-AMP <=> Fumarate + AMP (R01083, EC 4.3.2.2). Catalysed by adenylosuccinate lyase: purB (LUA81_03350).
Step 3: AMP <=> ADP. ATP + AMP <=> 2 ADP (R00127, EC 2.7.4.3). Catalysed by adenylate kinase: LUA81_00400.
Step 4: ADP <=> ATP. ATP + NDP <=> ADP + Nucleoside triphosphate (R00331, EC 2.7.4.6). Catalysed by nucleoside-diphosphate kinase: ndk.

Further reactions
IMP => Inosine. IMP + H2O <=> Inosine + Orthophosphate (R01126, EC 3.1.3.5). Catalysed by 5'/3'-nucleotidase: surE (LUA81_03610).
AMP => Adenosine. AMP + H2O <=> Adenosine + Orthophosphate (R00183, EC 3.1.3.5). Catalysed by 5'/3'-nucleotidase: surE.
GMP => Guanosine. GMP + H2O <=> Guanosine + Orthophosphate (R01227, EC 3.1.3.5). Catalysed by 5'/3'-nucleotidase: surE.
dGTP => Deoxyguanosine. dGTP + H2O <=> Deoxyguanosine + Triphosphate (R01856, EC 3.1.5.1). Catalysed by dGTPase: LUA81_04155.
dGMP => Deoxyguanosine. dGMP + H2O <=> Deoxyguanosine + Orthophosphate (R01968, EC 3.1.3.5). Catalysed by 5'/3'-nucleotidase: surE.
dGMP <=> dGDP. ATP + dGMP <=> ADP + dGDP (R02090, EC 2.7.4.8). Catalysed by guanylate kinase: gmk.
UMP => Uridine. UMP + H2O <=> Uridine + Orthophosphate (R00963, EC 3.1.3.5). Catalysed by 5'/3'-nucleotidase: surE.
CMP => Cytidine. CMP + H2O <=> Cytidine + Orthophosphate (R00511, EC 3.1.3.5). Catalysed by 5'/3'-nucleotidase: surE.
dUMP => dUDP. ATP + dUMP <=> ADP + dUDP (R02098, EC 2.7.4.9). Catalysed by dTMP kinase: tmk.
dUMP => Deoxyuridine. dUMP + H2O <=> Deoxyuridine + Orthophosphate (R02102, EC 3.1.3.5). Catalysed by 5'/3'-nucleotidase: surE.
dCMP => Deoxycytidine. dCMP + H2O <=> Deoxycytidine + Orthophosphate (R01664, EC 3.1.3.5). Catalysed by 5'/3'-nucleotidase: surE.
dCTP => dUTP. dCTP + H2O <=> dUTP + Ammonia (R02325, EC 3.5.4.13). Catalysed by dCTP deaminase: dcd (LUA81_01015).
dTMP => Thymidine. dTMP + H2O <=> Thymidine + Orthophosphate (R01569, EC 3.1.3.5). Catalysed by 5'/3'-nucleotidase: surE.
dTTP => dTMP. dTTP + H2O <=> dTMP + Diphosphate (R11323, EC 3.6.1.-). Catalysed by nucleoside triphosphate pyrophosphatase: LUA81_00005.
Xanthosine 5'-phosphate => Xanthosine. Xanthosine 5'-phosphate + H2O <=> Xanthosine + Orthophosphate (R02719, EC 3.1.3.5). Catalysed by 5'/3'-nucleotidase: surE.
UTP => UMP. UTP + H2O <=> UMP + Diphosphate (R00662, EC 3.6.1.-). Catalysed by nucleoside triphosphate pyrophosphatase: LUA81_00005.
CTP => CMP. CTP + H2O <=> CMP + Diphosphate (R00515, EC 3.6.1.-). Catalysed by nucleoside triphosphate pyrophosphatase: LUA81_00005.
dIDP <=> dITP. ATP + dIDP <=> ADP + dITP (R03530, EC 2.7.4.6). Catalysed by nucleoside-diphosphate kinase: ndk.
2'-Deoxyinosine 5'-phosphate => Deoxyinosine. 2'-Deoxyinosine 5'-phosphate + H2O <=> Deoxyinosine + Orthophosphate (R12958, EC 3.1.3.5). Catalysed by 5'/3'-nucleotidase: surE.
IDP <=> ITP. ATP + IDP <=> ADP + ITP (R00722, EC 2.7.4.6). Catalysed by nucleoside-diphosphate kinase: ndk.
dAMP <=> dADP. ATP + dAMP <=> ADP + dADP (R01547, EC 2.7.4.3). Catalysed by adenylate kinase: LUA81_00400.
dAMP => Deoxyadenosine. dAMP + H2O <=> Deoxyadenosine + Orthophosphate (R02088, EC 3.1.3.5). Catalysed by 5'/3'-nucleotidase: surE.

Modules complete in this genome
Adenine ribonucleotide biosynthesis, IMP => ADP,ATP (M00049)
Guanine ribonucleotide biosynthesis, IMP => GDP,GTP (M00050)
Pyrimidine ribonucleotide biosynthesis, UMP => UDP/UTP,CDP/CTP (M00052)
Deoxyribonucleotide biosynthesis, ADP/GDP/CDP/UDP => dATP/dGTP/dCTP/dUTP (M00053)
Pyrimidine deoxyribonucleotide biosynthesis, UDP => dTTP (M00938)
